One subsystem of Path2Models BMID000000142729, a genome-scale metabolic model of Mycobacterium canettii CIPT 140070008: 7 reactions and 38 genes.
The model assigns no subsystems; reactions are grouped by the KEGG pathway of their KEGG reaction, so a group may be only a fragment of its pathway. Arrows are two-way because the pipeline did not curate directions.

1. (S)-3-Hydroxybutanoyl-CoA hydro-lyase, EC 4.2.1.-, 4.2.1.116, 4.2.1.17, 4.2.1.55
   H2O + crotonoyl-CoA(4-) ⇌ (S)-3-hydroxybutanoyl-CoA(4-)  (intracellular)
   Genes: BN43_10250 or BN43_10494 or BN43_20054 or BN43_20101 or BN43_20103 or BN43_20311 or BN43_20365 or BN43_20451 or BN43_30123 or BN43_30124 or BN43_30204 or BN43_30205 or BN43_30584 or BN43_31086 or BN43_40149 or BN43_40351 or BN43_40521 or BN43_60020 or BN43_70030 or BN43_90009 or BN43_90048 or BN43_90285
   KEGG R03026

2. (S)-3-Hydroxybutanoyl-CoA:NADP+ oxidoreductase, EC 1.1.1.157, 1.1.1.35
   H(+) + acetoacetyl-CoA(4-) + NADPH ⇌ (S)-3-hydroxybutanoyl-CoA(4-) + NADP(+)  (intracellular)
   Genes: BN43_10507 or BN43_30839 or BN43_20311
   KEGG R01976

3. Acetyl-CoA:acetyl-CoA C-acetyltransferase, EC 2.3.1.16, 2.3.1.9
   CoA + acetoacetyl-CoA(4-) ⇌ 2 acetyl-CoA(4-)  (intracellular)
   Genes: BN43_10275 or BN43_20310 or BN43_20381 or BN43_30127 or BN43_30420 or BN43_31008 or BN43_90016 or BN43_90044 or BN43_90054
   KEGG R00238

4. acetaldehyde:NAD+ oxidoreductase (CoA-acetylating), EC 1.2.1.10
   H(+) + NADH(2-) + acetyl-CoA(4-) ⇌ CoA + acetaldehyde + NAD(+)  (intracellular)
   Genes: BN43_90033
   KEGG R00228

5. 4-hydroxy-2-oxopentanoate pyruvate-lyase (acetaldehyde-forming), EC 4.1.3.39
   pyruvate + acetaldehyde ⇌ 4-hydroxy-2-oxopentanoate  (intracellular)
   Genes: BN43_70136 or BN43_90032
   KEGG R00750

6. R02601, EC 4.2.1.-, 4.2.1.80
   H2O + 2-Hydroxy-2,4-pentadienoate ⇌ 4-hydroxy-2-oxopentanoate  (intracellular)
   Genes: BN43_90034
   KEGG R02601

7. 4-Carboxymuconolactone carboxy-lyase, EC 4.1.1.44
   H(+) + 2-(carboxylatomethyl)-5-oxo-2,5-dihydro-2-furoate(2-) ⇌ CO(2) + 5-oxo-4,5-dihydro-2-furylacetate  (intracellular)
   Genes: BN43_20207
   KEGG R03470

Subsystem: Benzoate degradation